Reactions with no subsystem in an organism or community that the file does not name
Subsystem of ArabidopsisCoreModel (emilpaulitz/PCM), a genome-scale metabolic model of an organism or community that the file does not name. It holds 104 reactions and 112 genes.

1. ATP synthase (cplx5_m), EC 7.1.2.2
   ADP [mitochondrion] + Orthophosphate [mitochondrion] + 3 H+ [intermembraneSpace] ⇌ 2 H+ [mitochondrion] + H2O [mitochondrion] + ATP [mitochondrion]
   Genes: ATPA and (At5g08670 or At5g08690 or At5g08680) and ATPC and (At5g13450 or At5g47030) and At1g51650 and (ATP6-1 or ATP6-2) and (AtMg00640 or YMF19) and (ATP9 or atp9) and At3g52300
   KEGG R00086

2. Hydroxypyruvate transporter (Tr_HPR1)
   Hydroxypyruvate [peroxisome] ⇌ Hydroxypyruvate [cytosol]

3. GCEA dehydrogenase (GCEADH_c), EC 1.1.1.29
   H+ + NADPH + Hydroxypyruvate → NADP+ + Glycerate  (cytosol)
   Genes: HPR2
   KEGG R01388

4. Ubiquinol oxidase 1a (AOX1A_m), EC 1.10.3.11
   2 Ubiquinol + O2 → 2 H2O + 2 Ubiquinone  (mitochondrion)
   Genes: AOX1A or AOX1B or AOX1C or AOX2 or AOX3

5. Asp/OAA transporter (Tr_Asp_OAA_h)
   Oxaloacetate [cytosol] + L-Aspartate [chloroplast] ⇌ Oxaloacetate [chloroplast] + L-Aspartate [cytosol]
   Genes: DIT2-2

6. Glu/Asp translocator (Tr_Asp_Glu_m)
   L-Glutamate [cytosol] + L-Aspartate [mitochondrion] ⇌ L-Glutamate [mitochondrion] + L-Aspartate [cytosol]

7. Asp transport (Tr_Asp_m)
   L-Aspartate [mitochondrion] ⇌ L-Aspartate [cytosol]

8. Asp aminotransferase (AspAT2_c), EC 2.6.1.1
   Oxaloacetate + L-Alanine ⇌ Pyruvate + L-Aspartate  (cytosol)
   Genes: ACS12 or ACS10 or ASP4 or ASP2 or ASP3 or PAT

9. Pyr/H translocator (Tr_Pyr_H_h)
   H+ [cytosol] + Pyruvate [cytosol] ⇌ H+ [chloroplast] + Pyruvate [chloroplast]

10. Mal/Pyr translocator (Tr_Pyr_Mal_h)
   Malate [cytosol] + Pyruvate [chloroplast] ⇌ Pyruvate [cytosol] + Malate [chloroplast]

11. Dicarboxylate transporter (Tr_DIT1_OAA_h)
   Oxaloacetate [cytosol] + Malate [chloroplast] ⇌ Malate [cytosol] + Oxaloacetate [chloroplast]
   Genes: DIT1

12. KG/Mal translocator (Tr_KG_Mal_m)
   Malate [cytosol] + 2-Oxoglutarate [mitochondrion] ⇌ Malate [mitochondrion] + 2-Oxoglutarate [cytosol]

13. Mal dehydrogenase (MalDH2_m), EC 1.1.1.37
   NAD+ + Malate → Pyruvate + CO2 + NADH  (mitochondrion)
   Genes: NAD-ME1

14. Asp aminotransferase (AspAT2_m), EC 2.6.1.1
   Oxaloacetate + L-Alanine ⇌ Pyruvate + L-Aspartate  (mitochondrion)
   Genes: ASP1 or ASP5

15. Dicarboxylate transporter (Tr_DTC5_m)
   Oxaloacetate [cytosol] + Malate [mitochondrion] ⇌ Malate [cytosol] + Oxaloacetate [mitochondrion]
   Genes: DTC

16. Dicarboxylate carrier (Tr_DIC4_m)
   Oxaloacetate [cytosol] + Orthophosphate [mitochondrion] ⇌ Orthophosphate [cytosol] + Oxaloacetate [mitochondrion]
   Genes: PUMP5 or PUMP4 or PUMP6

17. Pyr/Na translocator (Tr_Pyr_Na_h)
   Pyruvate [cytosol] + Sodium [cytosol] ⇌ Pyruvate [chloroplast] + Sodium [chloroplast]
   Genes: BASS2

18. pyruvate:[dihydrolipoyllysine-residue acetyltransferase]-lipoyllysine 2-oxidoreductase (decarboxylating, acceptor-acetylating) (R01699), EC 1.2.4.1
   H+ + Pyruvate + (R)-N6-lipoyl-L-lysyl-[protein] → CO2 + (R)-N6-(S8-acetyldihydrolipoyl)-L-lysine residue  (chloroplast)
   Genes: At1g01090 or At1g30120 or At2g34590
   KEGG R01699

19. 2-Acetolactate pyruvate-lyase (carboxylating) (R03050), EC 2.2.1.6
   2-Acetolactate + ThPP, Thiamine pyrophosphate ⇌ Pyruvate + 2-(alpha-Hydroxyethyl)thiamine diphosphate  (chloroplast)
   Genes: At3g48560
   KEGG R03050

20. (S)-2-Aceto-2-hydroxybutanoate pyruvate-lyase (carboxylating) (R04673), EC 2.2.1.6
   H+ + 2-Oxobutanoate + 2-(alpha-Hydroxyethyl)thiamine diphosphate ⇌ ThPP, Thiamine pyrophosphate + (S)-2-Aceto-2-hydroxybutanoate  (chloroplast)
   Genes: At3g48560
   KEGG R04673

21. D-alanine:2-oxoglutarate aminotransferase (R01148), EC 2.6.1.21
   H+ + 2-Oxoglutarate + D-Alanine ⇌ Pyruvate + D-Glutamate  (chloroplast)
   Genes: At5g57850
   KEGG R01148
   Note: Imported from aragem model, gpr from Uniprot

22. glutamate racemase (R00260), EC 5.1.1.3
   H+ + L-Glutamate ⇌ D-Glutamate  (chloroplast)
   KEGG R00260
   Note: Evidence exists only for production of D-glutamate, so there must be some way to get rid of it

23. H/Na translocation (Tr_H_Na_h)
   H+ [cytosol] + Sodium [chloroplast] ⇌ H+ [chloroplast] + Sodium [cytosol]
   Genes: NHD1

24. Pi/H translocation (Tr_Pi_h)
   Orthophosphate [chloroplast] + H+ [cytosol] ⇌ H+ [chloroplast] + Orthophosphate [cytosol]
   Genes: PHT2-1 or ANTR3 or PHT4;4 or ANTR6 or ANTR4

25. folate transporter (Tr_THF_h)
   5,6,7,8-Tetrahydrofolate [cytosol] ⇌ H+ [cytosol] + 5,6,7,8-Tetrahydrofolate [chloroplast]
   Genes: FOLT1 or At2g32040

26. Cit/iCit translocator (Tr_Cit_iCit_m)
   Citrate [mitochondrion] + Isocitrate [cytosol] ⇌ Isocitrate [mitochondrion] + Citrate [cytosol]

27. Pi/H translocation (Tr_PIC_m)
   Orthophosphate [cytosol] + H+ [mitochondrion] ⇌ H+ [cytosol] + Orthophosphate [mitochondrion]
   Genes: MPT3 or MPT2

28. mitochondrial uncoupling protein (proton translocating) (Tr_UCP_m)
   H+ [mitochondrion] ⇌ H+ [cytosol]
   Genes: PUMP1 or PUMP2 or DTC

29. nicotinamide adenine dinucleotide carrier (Tr_PXN3_p)
   NAD+ [cytosol] + NADH [peroxisome] ⇌ NADH [cytosol] + NAD+ [peroxisome]
   Genes: PXN

30. succinate transport (Tr_SCA_p)
   Succinate [cytosol] ⇌ Succinate [peroxisome]

31. isocitrate transport (Tr_iCit_p)
   Isocitrate [cytosol] ⇌ Isocitrate [peroxisome]

32. isocitrate lyase (iCitL_p), EC 4.1.3.1
   Isocitrate → Glyoxylate + Succinate  (peroxisome)
   Genes: ICL

33. Asp aminotransferase (AspAT2_p), EC 2.6.1.1
   Oxaloacetate + L-Alanine ⇌ Pyruvate + L-Aspartate  (peroxisome)
   Genes: ASP3

34. Met adenosyltransferase (MetAdT_c), EC 2.5.1.6
   ATP + H2O + L-Methionine → H+ + Orthophosphate + Diphosphate + Adenosylmethionine  (cytosol)
   Genes: SAM1 or METK3 or SAM2 or METK4
   KEGG R00177

35. NADH dehydrogenase (NDA2_1_m), EC 1.6.5.9
   H+ + NADH + Ubiquinone → NAD+ + Ubiquinol  (mitochondrion)
   Genes: NDA1 or NDA2 or NDB1 or NDB2 or NDB3 or NDB4 or NDC1

36. NADH dehydrogenase (NDA2_2_m), EC 1.6.5.9
   H+ + Ubiquinone + NADPH → Ubiquinol + NADP+  (mitochondrion)
   Genes: NDA1 or NDA2 or NDB1 or NDB2 or NDB3 or NDB4 or NDC1

37. glutathione:NAD+ oxidoreductase (R00094), EC 1.8.1.7
   NAD+ + 2 Glutathione ⇌ H+ + NADH + Glutathione disulfide  (chloroplast)
   Genes: At3g54660
   KEGG R00094

38. GTP:pyruvate 2-O-phosphotransferase (R00430), EC 2.7.1.40
   H+ + Phosphoenolpyruvate + Guanosine diphosphate → Pyruvate + Guanosine triphosphate  (chloroplast)
   Genes: (At1g32440 and At3g22960) or (At3g22960 and At5g52920)
   KEGG R00430

39. 5,10-methylenetetrahydrofolate:NADP+ oxidoreductase (R01220), EC 1.5.1.5
   NADP+ + 5,10-Methylenetetrahydrofolate ⇌ NADPH + 5,10-Methenyltetrahydrofolate  (chloroplast)
   Genes: At4g00600 or At4g00620
   KEGG R01220

40. 5,10-Methenyltetrahydrofolate 5-hydrolase (decyclizing) (R01655), EC 3.5.4.9
   H2O + 5,10-Methenyltetrahydrofolate ⇌ H+ + 10-Formyltetrahydrofolate  (chloroplast)
   Genes: At4g00600 or At4g00620
   KEGG R01655

41. rxn03005 (R04326), EC 2.1.2.2
   H2O + 5,10-Methenyltetrahydrofolate + 5-phosphoribosylglycineamide → 2 H+ + 5,6,7,8-Tetrahydrofolate + 5-phosphoribosyl-formylglycinamide  (chloroplast)
   Genes: At1g31220
   KEGG R04326
   Note: Imported from aragem model, gpr from Uniprot

42. ATP:Sedoheptulose 7-phosphate 1-phosphotransferase (R01843), EC 2.7.1.11
   ATP + Sedoheptulose 7-phosphate → H+ + ADP + Sedoheptulose 1,7-bisphosphate  (chloroplast)
   Genes: At2g22480 or At5g61580
   KEGG R01843

43. beta-D-Glucose 6-phosphate ketol-isomerase (R03321), EC 5.3.1.9
   2 H+ + D-Glucose 6-phosphate ⇌ D-Fructose 6-phosphate  (chloroplast)
   Genes: At4g24620
   KEGG R03321

44. CTP:D-fructose-6-phosphate 1-phosphotransferase (R00767), EC 2.7.1.11
   H+ + Cytidine triphosphate + D-Fructose 6-phosphate → CDP + Fructose 1,6-bisphosphate  (chloroplast)
   Genes: At2g22480 or At5g61580
   KEGG R00767

45. CTP:pyruvate 2-O-phosphotransferase (R00572), EC 2.7.1.40
   H+ + Phosphoenolpyruvate + CDP → Pyruvate + Cytidine triphosphate  (chloroplast)
   Genes: (At1g32440 and At3g22960) or (At3g22960 and At5g52920)
   KEGG R00572

46. UTP:D-fructose-6-phosphate 1-phosphotransferase (R00769), EC 2.7.1.11
   H+ + Uridine triphosphate + D-Fructose 6-phosphate → Uridine diphosphate + Fructose 1,6-bisphosphate  (chloroplast)
   Genes: At2g22480 or At5g61580
   KEGG R00769

47. UTP:pyruvate 2-O-phosphotransferase (R00659), EC 2.7.1.40
   H+ + Phosphoenolpyruvate + Uridine diphosphate → Pyruvate + Uridine triphosphate  (chloroplast)
   Genes: (At1g32440 and At3g22960) or (At3g22960 and At5g52920)
   KEGG R00659

48. ITP:D-fructose-6-phosphate 1-phosphotransferase (R00770), EC 2.7.1.11
   ITP + D-Fructose 6-phosphate → IDP + Fructose 1,6-bisphosphate  (chloroplast)
   Genes: At2g22480 or At5g61580
   KEGG R00770

49. ITP:pyruvate 2-O-phosphotransferase (R00724), EC 2.7.1.40
   2 H+ + Phosphoenolpyruvate + IDP → Pyruvate + ITP  (chloroplast)
   Genes: (At1g32440 and At3g22960) or (At3g22960 and At5g52920)
   KEGG R00724

50. ITP:D-glucose 6-phosphotransferase (R00725), EC 2.7.1.1
   D-Glucose + ITP → IDP + D-Glucose 6-phosphate  (chloroplast)
   Genes: At1g47840
   KEGG R00725

51. L-glutamate:ferredoxin oxidoreductase (deaminating) (R10086), EC 1.4.7.1
   2 H+ + 2-Oxoglutarate + Ammonia + 2 Reduced ferredoxin → H2O + L-Glutamate + 2 Oxidized ferredoxin  (chloroplast)
   Genes: At2g41220 or At5g04140 or At5g53460
   KEGG R10086

52. tRNA (N6-dimethylallyladenosine):sulfur-donor,S-adenosyl-L-methionine C2-methylthiotransferase (R10645), EC 2.8.4.3
   NADPH + 2 Adenosylmethionine + tRNA containing 6-isopentenyladenosine + Sulfur donor ⇌ H+ + L-Methionine + NADP+ + Adenosylhomocysteine + 5'-Deoxyadenosine + 2-Methylthio-N6-dimethylallyladenine in tRNA  (chloroplast)
   Genes: At4g36390
   KEGG R10645

53. R10646, EC 2.8.4.3
   NADPH + Adenosylmethionine + tRNA containing 6-isopentenyladenosine + Sulfur donor ⇌ L-Methionine + NADP+ + 5'-Deoxyadenosine + 2-Thio-N6-dimethylallyladenine in tRNA  (chloroplast)
   Genes: At4g36390
   KEGG R10646

54. R10647, EC 2.8.4.3
   Adenosylmethionine + 2-Thio-N6-dimethylallyladenine in tRNA ⇌ H+ + Adenosylhomocysteine + 2-Methylthio-N6-dimethylallyladenine in tRNA  (chloroplast)
   Genes: At4g36390
   KEGG R10647

55. adomet-dependent methyltransferase (aMetMethTr), EC 2.1.1.-
   Adenosylmethionine + Tetrahydropteroyltri-L-glutamate ⇌ H+ + Adenosylhomocysteine + 5-Methyltetrahydropteroyltri-L-glutamate  (chloroplast)
   Note: see doi.org/10.1074/jbc.M313250200

56. ATP:HCO3- phosphotransferase (R10948), EC 6.3.5.5
   2 H+ + ATP + Bicarbonate → ADP + Carboxyphosphate  (chloroplast)
   Genes: At1g29900 or At3g27740
   KEGG R10948

57. R10949, EC 6.3.5.5
   Ammonia + Carboxyphosphate → 3 H+ + Orthophosphate + Carbamate  (chloroplast)
   Genes: At1g29900 or At3g27740
   KEGG R10949

58. L-histidinol:NAD+ oxidoreductase (R01158), EC 1.1.1.23
   H2O + 2 NAD+ + L-histidinol → 2 H+ + L-Histidine + 2 NADH  (chloroplast)
   Genes: At5g63890
   KEGG R01158
   Note: Imported from aragem model, gpr from Uniprot

59. dGTP:pyruvate 2-O-phosphotransferase (R01858), EC 2.7.1.40
   2 H+ + Phosphoenolpyruvate + dGDP → Pyruvate + dGTP  (chloroplast)
   Genes: (At1g32440 and At3g22960) or (At3g22960 and At5g52920)
   KEGG R01858

60. ATP:adenylylsulfate 3'-phosphotransferase (R04928), EC 2.7.1.25
   H+ + ATP + Adenylyl selenate → ADP + 3'-Phosphoadenylyl selenate  (chloroplast)
   Genes: At2g14750 or At4g39940 or At5g67520
   KEGG R04928
   Note: Imported from aragem model, gpr from Uniprot

61. rxn11637 (R04940)
   NADPH + 3'-Phosphoadenylyl selenate → 5 H+ + NADP+ + Selenite + Adenosine 3',5'-bisphosphate  (chloroplast)
   KEGG R04940
   Note: Evidence and GPR from Uniprot or BRENDA

62. adenosine-3',5'-bisphosphate 3'-phosphohydrolase (R00188), EC 3.1.3.7, 3.1.3.97
   H2O + Adenosine 3',5'-bisphosphate → Orthophosphate + Adenosine 5-phosphate  (chloroplast)
   KEGG R00188
   Note: Imported from aragem model, gpr from Uniprot

63. AMP,sulfite:thioredoxin-disulfide oxidoreductase (adenosine-5'-phosphosulfate-forming) (R07176), EC 1.8.4.10
   2 H+ + Adenosine 5-phosphate + Sulfite + Thioredoxin disulfide → Adenosine 5-phosphosulfate + Thioredoxin  (chloroplast)
   KEGG R07176
   Note: Evidence and GPR from Uniprot or BRENDA

64. O3-acetyl-L-serine:thiosulfate 2-amino-2-carboxyethyltransferase (reducing, L-cysteine-forming); (R04859), EC 2.5.1.47
   O-Acetyl-L-serine + Thiosulfate + Thioredoxin ⇌ 2 H+ + Acetate + L-Cysteine + Sulfite + Thioredoxin disulfide  (chloroplast)
   Genes: At2g43750
   KEGG R04859

65. NADPH:oxidized-thioredoxin oxidoreductase (R02016), EC 1.8.1.9
   H+ + NADPH + Thioredoxin disulfide → NADP+ + Thioredoxin  (chloroplast)
   Genes: At2g41680
   KEGG R02016

66. R12690, EC 2.8.1.2
   [Protein]-S-sulfanyl-L-cysteine + Thioredoxin → H+ + Hydrogen sulfide + [Protein]-L-cysteine + Thioredoxin disulfide  (chloroplast)
   KEGG R12690
   Note: Evidence and GPR from Uniprot or BRENDA

67. ferredoxin:thioredoxin disulfide oxidoreductase (R09502), EC 1.8.7.2
   2 H+ + 2 Reduced ferredoxin + Thioredoxin disulfide → 2 Oxidized ferredoxin + Thioredoxin  (chloroplast)
   Genes: At2g04700
   KEGG R09502

68. L-cysteine:sulfur-acceptor sulfurtransferase (R11528), EC 2.8.1.7
   L-Cysteine + [Protein]-L-cysteine ⇌ L-Alanine + [Protein]-S-sulfanyl-L-cysteine  (chloroplast)
   Genes: At1g08490
   KEGG R11528

69. [enzyme]-S-sulfanylcysteine:sulfur-acceptor sulfurtransferase (R11529), EC 2.8.1.7
   [Enzyme]-S-sulfanylcysteine + [Protein]-L-cysteine ⇌ [Enzyme]-cysteine + [Protein]-S-sulfanyl-L-cysteine  (chloroplast)
   Genes: At1g08490
   KEGG R11529

70. R12689, EC 2.8.1.2
   Mercaptopyruvate + [Protein]-L-cysteine → H+ + Pyruvate + [Protein]-S-sulfanyl-L-cysteine  (chloroplast)
   KEGG R12689
   Note: Evidence and GPR from Uniprot or BRENDA

71. geranylgeranyl-diphosphate:geranylgeranyl-diphosphate geranylgeranyltransferase (R07916), EC 2.5.1.32
   2 Geranylgeranyl_diphosphate → 2 Diphosphate, Pyrophosphate + all-trans-Phytoene  (chloroplast)
   Genes: At5g17230
   KEGG R07916
   Note: Imported from aragem model, gpr from Uniprot

72. rxn12008 (R05611), EC 2.5.1.-
   Diphosphate, Pyrophosphate + all-trans-Octaprenyl diphosphate → [PR0101] Isopentenyl_diphosphate + all-trans-Heptaprenyl diphosphate  (chloroplast)
   Genes: At1g22940 or At1g78510 or At2g18620 or At3g14510 or At3g14530 or At3g14550 or At3g29430 or At3g32040 or At4g36810
   KEGG R05611
   Note: Imported from aragem model, gpr from Uniprot

73. (E)-octaprenyl-diphosphate:isopentenyl-diphosphate octaprenyltranstransferase (R07267), EC 2.5.1.-
   [PR0101] Isopentenyl_diphosphate + all-trans-Octaprenyl diphosphate → Diphosphate, Pyrophosphate + all-trans-Nonaprenyl diphosphate  (chloroplast)
   Genes: At1g22940 or At1g78510 or At2g18620 or At3g14510 or At3g14530 or At3g14550 or At3g29430 or At3g32040 or At4g36810
   KEGG R07267
   Note: Imported from aragem model, gpr from Uniprot

74. R12638, EC 2.5.1.142, 2.5.1.92
   [PR0101] Isopentenyl_diphosphate + Neryl diphosphate ⇌ Diphosphate, Pyrophosphate + 2-cis,6-cis-Farnesyl diphosphate  (chloroplast)
   KEGG R12638

75. R12639, EC 2.5.1.142
   [PR0101] Isopentenyl_diphosphate + 2-cis,6-cis-Farnesyl diphosphate ⇌ Diphosphate, Pyrophosphate + Nerylneryl diphosphate  (chloroplast)
   KEGG R12639

76. PPTT (R05613), EC 2.5.1.-
   [PR0101] Isopentenyl_diphosphate + all-trans-Pentaprenyl diphosphate → Diphosphate, Pyrophosphate + all-trans-Hexaprenyl diphosphate  (chloroplast)
   Genes: At1g22940 or At1g78510 or At2g18620 or At3g14510 or At3g14530 or At3g14550 or At3g29430 or At3g32040 or At4g36810
   KEGG R05613
   Note: Imported from aragem model, gpr from Uniprot

77. trans-hexaprenyltranstransferase (R05612), EC 2.5.1.-
   [PR0101] Isopentenyl_diphosphate + all-trans-Hexaprenyl diphosphate → Diphosphate, Pyrophosphate + all-trans-Heptaprenyl diphosphate  (chloroplast)
   Genes: At1g22940 or At1g78510 or At2g18620 or At3g14510 or At3g14530 or At3g14550 or At3g29430 or At3g32040 or At4g36810
   KEGG R05612
   Note: Imported from aragem model, gpr from Uniprot

78. (E)-heptaprenyl-diphosphate:isopentenyl-diphosphate heptaprenyltranstransferase (hepta2octaPP_h)
   [PR0101] Isopentenyl_diphosphate + all-trans-Heptaprenyl diphosphate → Diphosphate, Pyrophosphate + all-trans-Octaprenyl diphosphate  (chloroplast)
   Genes: At1g22940 or At1g78510 or At2g18620 or At3g14510 or At3g14530 or At3g14550 or At3g29430 or At3g32040 or At4g36810

79. dimethylallyl-diphosphate:isopentenyl-diphosphate dimethylallylcistransferase (R01659), EC 2.5.1.142, 2.5.1.28, 2.5.1.92
   3 H+ + [PR0101] Isopentenyl_diphosphate + Dimethylallyl_diphosphate → Diphosphate, Pyrophosphate + Neryl diphosphate  (chloroplast)
   KEGG R01659
   Note: Evidence and GPR from Uniprot or BRENDA

80. sucrose alpha-glucohydrolase (R00802), EC 3.2.1.20, 3.2.1.26, 3.2.1.48
   H2O + Sucrose → alpha-D-Glucose + D-Fructose  (chloroplast)
   Genes: At5g22510
   KEGG R00802
   Note: Imported from aragem model, gpr from Uniprot

81. ADP-glucose:D-fructose 2-alpha-D-glucosyltransferase (R08676), EC 2.4.1.13
   H+ + ADP + Sucrose ⇌ ADP-Glucose + D-Fructose  (chloroplast)
   Genes: At5g49190
   KEGG R08676
   Note: Evidence and GPR from Uniprot or BRENDA

82. violaxanthin:ascorbate oxidoreductase (R10055), EC 1.23.5.1
   2 Ascorbate + Violaxanthin → 2 H2O + 2 Dehydroascorbate + Zeaxanthin  (chloroplast)
   Genes: At1g08550
   KEGG R10055
   Note: Imported from aragem model, gpr from Uniprot

83. R11227, EC 1.14.15.17
   2 H+ + O2 + 2 Reduced ferredoxin + Pheophorbide a → H2O + 2 Oxidized ferredoxin + Epoxypheophorbide a  (chloroplast)
   Genes: At3g44880
   KEGG R11227
   Note: Imported from aragem model, gpr from Uniprot

84. magnesium-protoporphyrin-IX 13-monomethyl ester,NADPH:oxygen oxidoreductase (hydroxylating) (R10068), EC 1.14.13.81
   2 H+ + 3 O2 + 3 NADPH + Magnesium protoporphyrin monomethyl ester → 5 H2O + 3 NADP+ + Divinylprotochlorophyllide  (chloroplast)
   Genes: At3g56940
   KEGG R10068
   Note: Imported from aragem model, gpr from Uniprot

85. Fe2+:NAD+ oxidoreductase; (R00092), EC 1.16.1.7
   NADH + 2 Fe3+ → H+ + NAD+ + 2 Fe2+  (chloroplast)
   Genes: At5g49740
   KEGG R00092
   Note: Imported from aragem model, gpr from Uniprot

86. R07510, EC 1.14.99.-
   2 Plastoquinone-9 + 15-cis-Phytoene → 2 Plastoquinol-9 + 9,9'-dicis-zeta-Carotene  (chloroplast)
   Genes: At3g63520 or At4g19170
   KEGG R07510
   Note: Imported from aragem model, gpr from Uniprot; Modified to account for stoichiometry; Mechanism unknown

87. formate:NADP+ oxidoreductase (R00134), EC 1.17.1.10
   NADP+ + Formate ⇌ CO2 + NADPH  (chloroplast)
   KEGG R00134
   Note: Evidence and GPR from Uniprot or BRENDA

88. D-alanine:oxygen oxidoreductase (deaminating) (R05861), EC 1.4.3.19, 1.4.3.3
   H2O + O2 + D-Alanine → Pyruvate + Ammonia + Hydrogen peroxide  (chloroplast)
   KEGG R05861
   Note: Evidence and GPR from Uniprot or BRENDA

89. valine:(S)-3-methyl-2-oxopentanoate aminotransferase (R02200), EC 2.6.1.32
   L-Valine + (S)-3-Methyl-2-oxopentanoic acid → H+ + L-Isoleucine + 3-Methyl-2-oxobutanoate  (chloroplast)
   KEGG R02200
   Note: Evidence and GPR from Uniprot or BRENDA

90. L-glutamine:phenylpyruvate aminotransferase (R01375), EC 2.6.1.64
   H+ + L-Glutamine + Phenylpyruvate ⇌ L-Phenylalanine + 2-Oxoglutaramate  (chloroplast)
   KEGG R01375
   Note: Evidence and GPR from Uniprot or BRENDA

91. ADP:D-ribose-5-phosphate adenylyltransferase (R01052), EC 2.7.7.35
   3 H+ + ADP + D-Ribose 5-phosphate → Orthophosphate + ADP-ribose  (chloroplast)
   KEGG R01052
   Note: Evidence and GPR from Uniprot or BRENDA

92. 2-acetolactate methylmutase (R03052), EC 5.4.99.3
   2-Acetolactate → 3-Hydroxy-3-methyl-2-oxobutanoic acid  (chloroplast)
   Note: Evidence and GPR from Uniprot or BRENDA

93. FADH2:NAD+ oxidoreductase (R09748), EC 1.5.1.36, 1.5.1.37, 1.5.1.45
   NAD+ + FADH2 ⇌ H+ + NADH + FAD; Flavin adenine dinucleotide  (chloroplast)
   KEGG R09748
   Note: Added for modeling purpose. Some way of activating FAD must be present

94. spontaneous NADPH damaging; MNXR159750 (NADPH_dmg_h)
   H2O + NADPH → (6S)-6beta-Hydroxy-1,4,5,6-tetrahydronicotinamide-adenine dinucleotide phosphate  (chloroplast)

95. spontaneous NADH damaging; MNXR117736 (NADH_dmg_h)
   H2O + 2 H+ + NADH → (6S)-6beta-Hydroxy-1,4,5,6-tetrahydronicotinamide-adenine dinucleotide  (chloroplast)

96. guanosine 3'-diphosphate 5'-triphosphate 5'-phosphohydrolase (R03409), EC 3.6.1.11, 3.6.1.40
   H2O + Guanosine 3'-diphosphate 5'-triphosphate ⇌ H+ + Orthophosphate + Guanosine 3',5'-bis(diphosphate)  (chloroplast)
   KEGG R03409
   Note: GPR unknown but connects pppGpp and ppGpp, and for both there is evidence in the chloroplast

97. DHOase [m] (DHOase_m)
   CAs → H2O + Dihydroorotate  (mitochondrion)
   Genes: AT4G22930

98. dATP:pyruvate 2-O-phosphotransferase (R01138), EC 2.7.1.40
   H+ + Phosphoenolpyruvate + dADP → Pyruvate + dATP  (chloroplast)
   Genes: (At1g32440 and At3g22960) or (At3g22960 and At5g52920)
   KEGG R01138

99. dATP:D-glucose 6-phosphotransferase (R01139), EC 2.7.1.1
   H+ + D-Glucose + dATP → D-Glucose 6-phosphate + dADP  (chloroplast)
   Genes: At1g47840
   KEGG R01139

100. cyanoglycoside glucohydrolase (R04949), EC 3.2.1.21
   H2O + Cyanoglycoside → D-Glucose + Cyanohydrin  (chloroplast)
   KEGG R04949
   Note: Imported from aragem model, gpr from Uniprot

101. UDPglucose:(S)-4-hydroxymandelonitrile beta-D-glucosyltransferase (R04948), EC 2.4.1.178, 2.4.1.63, 2.4.1.85
   UDP-Glucose + Cyanohydrin → H+ + Uridine diphosphate + Cyanoglycoside  (chloroplast)
   KEGG R04948
   Note: Imported from aragem model, gpr from Uniprot

102. NADH:quinone oxidoreductase (R07358), EC 1.6.5.2, 1.6.5.9
   H+ + NADH + Quinone → NAD+ + Hydroquinone  (chloroplast)
   KEGG R07358
   Note: Evidence and GPR from Uniprot or BRENDA

103. Alternative NAD(P)H-ubiquinone oxidoreductase (AOX4_quin_h)
   O2 + 2 Hydroquinone → 2 H2O + 2 Quinone  (chloroplast)
   Genes: At4g22260

104. NADPH:quinone oxidoreductase (R07359), EC 1.6.5.10, 1.6.5.2
   H+ + NADPH + Quinone → NADP+ + Hydroquinone  (chloroplast)
   KEGG R07359
   Note: Evidence and GPR from Uniprot or BRENDA

Genes: ATPA, At5g08670, At5g08690, At5g08680, ATPC, At5g13450, At5g47030, At1g51650, ATP6-1, ATP6-2, AtMg00640, YMF19, ATP9, atp9, At3g52300, HPR2, NAD-ME1, AOX1A, AOX1B, AOX1C, AOX2, AOX3, DIT2-2, DIT1, NHD1, PHT2-1, ANTR3, PHT4;4, ANTR6, ANTR4, BASS2, FOLT1, At2g32040, PUMP5, PUMP4, PUMP6, MPT3, MPT2, DTC, PUMP1, PUMP2, PXN, ACS12, ACS10, ASP4, ASP2, ASP3, PAT, ASP1, ASP5, SAM1, METK3, SAM2, METK4, NDA1, NDA2, NDB1, NDB2, NDB3, NDB4, NDC1, ICL, At3g54660, At1g32440, At3g22960, At5g52920, At1g47840, At2g22480, At5g61580, At4g00600, At4g00620, At1g01090, At1g30120, At2g34590, At3g48560, At4g24620, At2g41220, At5g04140, At5g53460, At4g36390, At1g29900, At3g27740, At1g08490, At5g63890, At1g31220, At2g14750, At4g39940, At5g67520, At1g22940, At1g78510, At2g18620, At3g14510, At3g14530, At3g14550, At3g29430, At3g32040, At4g36810, At5g17230, At5g22510, At1g08550, At5g57850, At2g41680, At3g44880, At2g04700, At3g56940, At5g49740, At2g43750, At3g63520, At4g19170, At5g49190, At4g22260, AT4G22930